Cardiolipin Biosynthesis CL(8:0/18:2(9Z,11Z)/i-19:0/24:0) (SMP0323728)

Organism: Mus musculus
Category: Metabolite Pathway / Metabolic

Summary:
Cardiolipin (CL) is an important component of the inner mitochondrial membrane where it constitutes about 20% of the total lipid composition. It is essential for the optimal function of numerous enzymes that are involved in mitochondrial energy metabolism (Wikipedia). Cardiolipin biosynthesis occurs mainly in the mitochondria, but there also exists an alternative synthesis route for CDP-diacylglycerol that takes place in the endoplasmic reticulum. This second route may supplement this pathway. All membrane-localized enzymes are coloured dark green in the image. First, dihydroxyacetone phosphate (or glycerone phosphate) from glycolysis is used by the cytosolic enzyme glycerol-3-phosphate dehydrogenase [NAD(+)] to synthesize sn-glycerol 3-phosphate. Second, the mitochondrial outer membrane enzyme glycerol-3-phosphate acyltransferase esterifies an acyl-group to the sn-1 position of sn-glycerol 3-phosphate to form 1-acyl-sn-glycerol 3-phosphate (lysophosphatidic acid or LPA). Third, the enzyme 1-acyl-sn-glycerol-3-phosphate acyltransferase converts LPA into phosphatidic acid (PA or 1,2-diacyl-sn-glycerol 3-phosphate) by esterifying an acyl-group to the sn-2 position of the glycerol backbone. PA is then transferred to the inner mitochondrial membrane to continue cardiolipin synthesis. Fourth, magnesium-dependent phosphatidate cytidylyltransferase catalyzes the conversion of PA into CDP-diacylglycerol. Fifth, CDP-diacylglycerol--glycerol-3-phosphate 3-phosphatidyltransferase synthesizes phosphatidylglycerophosphate (PGP). Sixth, phosphatidylglycerophosphatase and protein-tyrosine phosphatase dephosphorylates PGP to form phosphatidylglycerol (PG). Last, cardiolipin synthase catalyzes the synthesis of cardiolipin by transferring a phosphatidyl group from a second CDP-diacylglycerol to PG. It requires a divalent metal cation cofactor.

Proteins:
Glycerol-3-phosphate dehydrogenase [NAD(+)], cytoplasmic (Gpd1, P13707); Glycerol-3-phosphate dehydrogenase [NAD(+)], cytoplasmic (Gpd1, Q5DTS5); 1-Acyl-sn-glycerol-3-phosphate acyltransferase epsilon (Agpat5, Q9D1E8); 1-acyl-sn-glycerol-3-phosphate acyltransferase epsilon (Agpat5, Q8CGN6); Phosphatidate cytidylyltransferase 2 (Cds2, Q99L43); Phosphatidate cytidylyltransferase 2 (Cds2, Q6NSU1); CDP-diacylglycerol--glycerol-3-phosphate 3-phosphatidyltransferase, mitochondrial (Pgs1, Q8BHF7); CDP-diacylglycerol--glycerol-3-phosphate 3-phosphatidyltransferase, mitochondrial (Pgs1, Q8R4R7); Phosphatidylglycerophosphatase and protein-tyrosine phosphatase 1 (Ptpmt1, Q66GT5); Phosphatidylglycerophosphatase and protein-tyrosine phosphatase 1 (Ptpmt1, Q9D622); Glycerol-3-phosphate acyltransferase; Cardiolipin synthase

Genes in the diagram:
Gpam, Crls1

Metabolites:
(9Z,11Z)-Octadecadienoyl-CoA; Coenzyme A; Cytidine monophosphate; Cytidine triphosphate; Dihydroxyacetone phosphate; Glycerol 3-phosphate; Hydrogen Ion; LysoPA(8:0/0:0); NAD; NADH; Octanoyl-CoA; PG(16:0/16:0); Phosphate; Pyrophosphate; Water

Reactions among these elements:
1. Dihydroxyacetone phosphate + NADH => Glycerol 3-phosphate + NAD; catalysed by Glycerol-3-phosphate dehydrogenase [NAD(+)], cytoplasmic (Gpd1)
2. Octanoyl-CoA + Glycerol 3-phosphate => Coenzyme A + LysoPA(8:0/0:0); catalysed by Glycerol-3-phosphate acyltransferase (Gpam)

References:
PMID 3027100, PMID 3755721, PMID 3015943, PMID 1721057, PMID 16682971, PMID 16141072